One subsystem of BiGGr 562_5740, a genome-scale metabolic model of Escherichia coli (genome 562.5740): 301 reactions and 271 genes (part 1 of 2).
The model file names no subsystems; reactions are grouped by the subsystem or pathway that their identifiers have in BiGG, VMH, KEGG or MetaCyc, so a group may be only a fragment of its pathway.

- phosphonatoenolpyruvate [cytosol] + sucrose [periplasm] → pyruvate [cytosol] + sucrose 6(F)-phosphate(2-) [cytosol]. sucrose transport via PEP:Pyr  (periplasm), encoded by GFGKDHDB_02666 and GFGKDHDB_02664 and GFGKDHDB_02665 and GFGKDHDB_02677.
- hydron [periplasm] + pyruvate [periplasm] ⇌ hydron [cytosol] + pyruvate [cytosol]. pyruvate reversible transport via proton symport (periplasm), no gene assigned.
- 2-oxoglutarate(2-) [periplasm] + hydron [periplasm] ⇌ 2-oxoglutarate(2-) [cytosol] + hydron [cytosol]. 2-oxoglutarate reversible transport via symport (periplasm), encoded by GFGKDHDB_02890.
- hydron [periplasm] + L-tryptophan zwitterion [periplasm] ⇌ hydron [cytosol] + L-tryptophan zwitterion [cytosol]. L-tryptophan reversible transport via proton symport (periplasm), encoded by GFGKDHDB_03598 or GFGKDHDB_04207 or GFGKDHDB_00111.
- hydron [periplasm] + L-tyrosine [periplasm] ⇌ hydron [cytosol] + L-tyrosine [cytosol]. L-tyrosine reversible transport via proton symport (periplasm), encoded by GFGKDHDB_02096 or GFGKDHDB_00111.
- hydron [periplasm] + xanthosine [periplasm] ⇌ hydron [cytosol] + xanthosine [cytosol]. Xanthosine transport via proton symport (periplasm), encoded by GFGKDHDB_02654.
- acetoacetate [periplasm] + hydron [periplasm] ⇌ acetoacetate [cytosol] + hydron [cytosol]. acetoacetate transport via proton symport  (periplasm), encoded by GFGKDHDB_02484.
- aldehydo-L-arabinose [periplasm] + hydron [periplasm] ⇌ aldehydo-L-arabinose [cytosol] + hydron [cytosol]. L-arabinose transport via proton symport (periplasm), encoded by GFGKDHDB_03120.
- aldehydo-L-arabinose [cytosol] + hydron [periplasm] → aldehydo-L-arabinose [periplasm] + hydron [cytosol]. L-arabinose transport via proton antiport (periplasm), encoded by GFGKDHDB_01697.
- aldehydo-L-arabinose [periplasm] + ATP(4-) [cytosol] + H2O [cytosol] → ADP(3-) [cytosol] + aldehydo-L-arabinose [cytosol] + hydron [cytosol] + phosphate [cytosol]. L-arabinose transport via ABC system (periplasm) (EC 3.6.3.17), encoded by GFGKDHDB_02088 and GFGKDHDB_02090 and GFGKDHDB_02089.
- adenine [periplasm] + hydron [periplasm] ⇌ adenine [cytosol] + hydron [cytosol]. adenine transport via proton symport (reversible) (periplasm), encoded by GFGKDHDB_04134 or GFGKDHDB_04212 or GFGKDHDB_04162.
- 1-(5-hydroxy-2-oxo-2,3-dihydroimidazol-4-yl)urea [periplasm] + hydron [periplasm] ⇌ 1-(5-hydroxy-2-oxo-2,3-dihydroimidazol-4-yl)urea [cytosol] + hydron [cytosol]. allantoin transport in via proton symport (periplasm), encoded by GFGKDHDB_00522.
- L-asparagine [periplasm] + hydron [periplasm] ⇌ L-asparagine [cytosol] + hydron [cytosol]. L-asparagine reversible transport via proton symport (periplasm), encoded by GFGKDHDB_01615.
- alpha-L-fucose [periplasm] + hydron [periplasm] ⇌ alpha-L-fucose [cytosol] + hydron [cytosol]. L-fucose transport via proton symport (periplasm), encoded by GFGKDHDB_03074.
- galactarate(2-) [periplasm] + hydron [periplasm] ⇌ galactarate(2-) [cytosol] + hydron [cytosol]. D-galactarte transport via proton symport, reversible (periplasm), encoded by GFGKDHDB_03062 or GFGKDHDB_03566.
- acetate [periplasm] + hydron [periplasm] ⇌ acetate [cytosol] + hydron [cytosol]. acetate reversible transport via proton symport (periplasm), encoded by GFGKDHDB_00009.
- 2-dehydro-3-deoxy-D-gluconate [periplasm] + hydron [periplasm] ⇌ 2-dehydro-3-deoxy-D-gluconate [cytosol] + hydron [cytosol]. 2-dehydro-3-deoxy-D-gluconate transport via proton symport, reversible (periplasm), encoded by GFGKDHDB_04436.
- butyrate [periplasm] + hydron [periplasm] ⇌ butyrate [cytosol] + hydron [cytosol]. Butyrate transport via proton symport, reversible (periplasm), encoded by GFGKDHDB_02484.
- (R)-carnitine [periplasm] + hydron [periplasm] ⇌ (R)-carnitine [cytosol] + hydron [cytosol]. L-carnitine outward transport (H+ antiport), encoded by GFGKDHDB_04728.
- (S)-carnitine [periplasm] + hydron [periplasm] ⇌ (S)-carnitine [cytosol] + hydron [cytosol]. D-carnitine outward transport (H+ antiport), encoded by GFGKDHDB_04728.
- (S)-carnitine [cytosol] + (R)-carnitine [periplasm] → (S)-carnitine [periplasm] + (R)-carnitine [cytosol]. L-carnitine/D-carnitine antiporter (periplasm), encoded by GFGKDHDB_00042.
- ATP(4-) [cytosol] + (S)-carnitine [periplasm] + H2O [cytosol] → ADP(3-) [cytosol] + (S)-carnitine [cytosol] + hydron [cytosol] + phosphate [cytosol]. D-carnitine transport via ABC system (periplasm), encoded by GFGKDHDB_02951 and GFGKDHDB_02949 and GFGKDHDB_02950.
- (E)-4-(trimethylammonio)but-2-enoate [periplasm] + hydron [periplasm] ⇌ (E)-4-(trimethylammonio)but-2-enoate [cytosol] + hydron [cytosol]. cronobetaine outward transport (H+ antiport), encoded by GFGKDHDB_04728.
- hydron [periplasm] + phenylacetaldehyde [periplasm] ⇌ hydron [cytosol] + phenylacetaldehyde [cytosol]. phenylacetaldehyde reversible transport via proton symport (periplasm), no gene assigned.
- hydron [periplasm] + (S)-lactate [periplasm] ⇌ hydron [cytosol] + (S)-lactate [cytosol]. L-lactate reversible transport via proton symport (periplasm), encoded by GFGKDHDB_04054 or GFGKDHDB_03393.
- hydron [periplasm] + L-idonate [periplasm] ⇌ hydron [cytosol] + L-idonate [cytosol]. L-idonate transport via proton symport, reversible (periplasm) (EC 3.6.3), encoded by GFGKDHDB_04879.
- hydron [cytosol] + 3H-indole [cytosol] → hydron [periplasm] + 3H-indole [periplasm]. Indole transport via proton symport, irreversible (periplasm), encoded by GFGKDHDB_03706 and GFGKDHDB_03705 and GFGKDHDB_03472.
- 2 hydron [periplasm] + succinate(2-) [periplasm] → 2 hydron [cytosol] + succinate(2-) [cytosol]. succinate transport via proton symport (2 H) (periplasm), encoded by GFGKDHDB_03958 or GFGKDHDB_00009.
- hydron [periplasm] + L-proline [periplasm] ⇌ hydron [cytosol] + L-proline [cytosol]. L-proline reversible transport via proton symport (periplasm), encoded by GFGKDHDB_04728 or GFGKDHDB_00414.
- D-fructofuranuronate [periplasm] + hydron [periplasm] ⇌ D-fructofuranuronate [cytosol] + hydron [cytosol]. D-fructuronate transport via proton symport, reversible (periplasm), encoded by GFGKDHDB_04986.
- D-glycerate [periplasm] + hydron [periplasm] ⇌ D-glycerate [cytosol] + hydron [cytosol]. D-glycerate transport via proton symport, reversible (periplasm), encoded by GFGKDHDB_03566 or GFGKDHDB_03062.
- L-glutamate(1-) [periplasm] + hydron [periplasm] ⇌ L-glutamate(1-) [cytosol] + hydron [cytosol]. L-glutamate transport via proton symport, reversible (periplasm), encoded by GFGKDHDB_04693.
- gamma-aminobutyric acid [cytosol] + L-glutamate(1-) [periplasm] ⇌ gamma-aminobutyric acid [periplasm] + L-glutamate(1-) [cytosol]. 4-aminobutyrate/glutamate antiport (periplasm), encoded by GFGKDHDB_01656.
- gamma-aminobutyric acid [periplasm] + hydron [periplasm] → gamma-aminobutyric acid [cytosol] + hydron [cytosol]. 4-aminobutyrate transport in via proton symport (periplasm), encoded by GFGKDHDB_02933.
- trans-3-coumarate [periplasm] + hydron [periplasm] ⇌ trans-3-coumarate [cytosol] + hydron [cytosol]. 3-hydroxycinnamic acid transport via proton symport, reversible (periplasm), encoded by GFGKDHDB_00371.
- hydron [periplasm] + L-histidine zwitterion [periplasm] ⇌ hydron [cytosol] + L-histidine zwitterion [cytosol]. L-histidine reversible transport via proton symport (periplasm), encoded by GFGKDHDB_00111.
- aldehydo-D-galacturonate [periplasm] + hydron [periplasm] ⇌ aldehydo-D-galacturonate [cytosol] + hydron [cytosol]. D-galacturonate transport via proton symport, reversible (periplasm), encoded by GFGKDHDB_03528.
- D-gluconate [periplasm] + hydron [periplasm] ⇌ D-gluconate [cytosol] + hydron [cytosol]. D-gluconate transport via proton symport, reversible (periplasm), encoded by GFGKDHDB_04986 or GFGKDHDB_03862 or GFGKDHDB_03839 or GFGKDHDB_04879.
- D-glucarate(2-) [periplasm] + hydron [periplasm] ⇌ D-glucarate(2-) [cytosol] + hydron [cytosol]. D-glucarate transport via proton symport, reversible (periplasm), encoded by GFGKDHDB_03566 or GFGKDHDB_03062.
- hydron [periplasm] + 3-phenylpropionate [periplasm] ⇌ hydron [cytosol] + 3-phenylpropionate [cytosol]. 3-phenylpropionate transport via proton symport, reversible (periplasm), encoded by GFGKDHDB_02839.
- D-glucopyranuronate [periplasm] + hydron [periplasm] ⇌ D-glucopyranuronate [cytosol] + hydron [cytosol]. D-glucuronate transport via proton symport, reversible (periplasm), encoded by GFGKDHDB_04436 or GFGKDHDB_03528.
- glycolate [periplasm] + hydron [periplasm] ⇌ glycolate [cytosol] + hydron [cytosol]. glycolate transport via proton symport, reversible (periplasm), encoded by GFGKDHDB_04054 or GFGKDHDB_03393.
- 3-(3-hydroxyphenyl)propanoate [periplasm] + hydron [periplasm] ⇌ 3-(3-hydroxyphenyl)propanoate [cytosol] + hydron [cytosol]. 3-(3-hydroxyphenyl)propionate transport via proton symport, reversible (periplasm), encoded by GFGKDHDB_00371.
- hydron [periplasm] + hexanoate [periplasm] ⇌ hydron [cytosol] + hexanoate [cytosol]. hexanoate transport via proton symport, reversible (periplasm), encoded by GFGKDHDB_02484.
- hydron [periplasm] + (R)-lactate [periplasm] ⇌ hydron [cytosol] + (R)-lactate [cytosol]. D-lactate transport via proton symport (periplasm), encoded by GFGKDHDB_04054 or GFGKDHDB_03393.
- hydron [periplasm] + L-phenylalanine zwitterion [periplasm] ⇌ hydron [cytosol] + L-phenylalanine zwitterion [cytosol]. L-phenylalanine reversible transport via proton symport (periplasm), encoded by GFGKDHDB_00635 or GFGKDHDB_00111.
- 5-dehydro-D-gluconate [periplasm] + hydron [periplasm] ⇌ 5-dehydro-D-gluconate [cytosol] + hydron [cytosol]. 5-Dehydro-D-gluconate transport via proton symport, reversible (periplasm), encoded by GFGKDHDB_04879.
- S-methyl-5-thio-D-ribofuranose [cytosol] + hydron [cytosol] → S-methyl-5-thio-D-ribofuranose [periplasm] + hydron [periplasm]. 5-Methylthio-D-ribose transport via proton symport (periplasm), no gene assigned.
- hydron [periplasm] + thymidine [periplasm] → hydron [cytosol] + thymidine [cytosol]. thymidine transport in via proton symport (periplasm), encoded by GFGKDHDB_03285 or GFGKDHDB_02642.
- 3-hydroxypropionate [cytosol] + hydron [cytosol] → 3-hydroxypropionate [periplasm] + hydron [periplasm]. 3-hydroxypropionate transport via proton symport (periplasm), no gene assigned.
- hydron [periplasm] + uridine [periplasm] → hydron [cytosol] + uridine [cytosol]. uridine transport in via proton symport (periplasm), encoded by GFGKDHDB_02654.
- N-(4-aminobenzoyl)-L-glutamate [periplasm] + hydron [periplasm] ⇌ N-(4-aminobenzoyl)-L-glutamate [cytosol] + hydron [cytosol]. p-aminobenzoyl glutamate:H+ symporter, encoded by GFGKDHDB_01549.
- hydron [periplasm] + L-xylulose [periplasm] → hydron [cytosol] + L-xylulose [cytosol]. L-xylulose transport in via proton symport (periplasm), encoded by GFGKDHDB_04016 and GFGKDHDB_04017 and GFGKDHDB_04018.
- N-acetyl-beta-neuraminate [periplasm] + hydron [periplasm] → N-acetyl-beta-neuraminate [cytosol] + hydron [cytosol]. N-acetylneuraminate proton symport (periplasm), encoded by GFGKDHDB_03655.
- adenosine [periplasm] + hydron [periplasm] → adenosine [cytosol] + hydron [cytosol]. adenosine transport in via proton symport (periplasm), encoded by GFGKDHDB_03285 or GFGKDHDB_02642.
- L-aspartate(1-) [periplasm] + hydron [periplasm] → L-aspartate(1-) [cytosol] + hydron [cytosol]. L-aspartate transport in via proton symport (periplasm), encoded by GFGKDHDB_04693.
- L-aspartate(1-) [periplasm] + succinate(2-) [cytosol] ⇌ L-aspartate(1-) [cytosol] + succinate(2-) [periplasm]. succinate:aspartate antiporter (periplasm), encoded by GFGKDHDB_04756 or GFGKDHDB_04740 or GFGKDHDB_00681.
- L-aspartate(1-) [periplasm] ⇌ L-aspartate(1-) [cytosol]. L-aspartate uptake via facillitated diffusion, encoded by GFGKDHDB_01412.
- fumarate(2-) [periplasm] + succinate(2-) [cytosol] ⇌ fumarate(2-) [cytosol] + succinate(2-) [periplasm]. succinate:fumarate antiporter (periplasm), encoded by GFGKDHDB_04740 or GFGKDHDB_00681 or GFGKDHDB_04756.
- fumarate(2-) [periplasm] ⇌ fumarate(2-) [cytosol]. fumarate transport via diffusion in (periplasm), encoded by GFGKDHDB_01412.
- succinate(2-) [cytosol] + L-tartrate(2-) [periplasm] ⇌ succinate(2-) [periplasm] + L-tartrate(2-) [cytosol]. Tartrate/succinate antiporter (periplasm), encoded by GFGKDHDB_03497.
- 3 hydron [periplasm] + succinate(2-) [periplasm] → 3 hydron [cytosol] + succinate(2-) [cytosol]. Succintate transport via proton symport (3 H) (periplasm), encoded by GFGKDHDB_04740 or GFGKDHDB_04756.
- citrate(3-) [periplasm] + succinate(2-) [cytosol] → citrate(3-) [cytosol] + succinate(2-) [periplasm]. Citrate transport via succinate antiport (periplasm), encoded by GFGKDHDB_00672.
- citrate(3-) [cytosol] + hydron [periplasm] → citrate(3-) [periplasm] + hydron [cytosol]. citrate transport out via proton antiport (periplasm), no gene assigned.
- (S)-malate(2-) [periplasm] + succinate(2-) [cytosol] ⇌ (S)-malate(2-) [cytosol] + succinate(2-) [periplasm]. succinate:malate antiporter (periplasm), encoded by GFGKDHDB_04756 or GFGKDHDB_04740 or GFGKDHDB_00681.
- hydron [periplasm] + (S)-malate(2-) [cytosol] → hydron [cytosol] + (S)-malate(2-) [periplasm]. L-malate transport out via proton antiport (periplasm), no gene assigned.
- 2 hydron [periplasm] + (S)-malate(2-) [periplasm] → 2 hydron [cytosol] + (S)-malate(2-) [cytosol]. Malate transport via proton symport (2 H) (periplasm), encoded by GFGKDHDB_03958.
- 3 hydron [periplasm] + (S)-malate(2-) [periplasm] → 3 hydron [cytosol] + (S)-malate(2-) [cytosol]. Malate transport via proton symport (3 H) (periplasm), encoded by GFGKDHDB_04740 or GFGKDHDB_04756.
- succinate(2-) [cytosol] + D-tartrate(2-) [periplasm] ⇌ succinate(2-) [periplasm] + D-tartrate(2-) [cytosol]. succinate:D-tartrate antiporter (periplasm), encoded by GFGKDHDB_04740.
- succinate(2-) [periplasm] ⇌ succinate(2-) [cytosol]. succinate transport via diffusion in (periplasm), encoded by GFGKDHDB_01412.
- L-aspartate(1-) [periplasm] + 2 hydron [periplasm] → L-aspartate(1-) [cytosol] + 2 hydron [cytosol]. Aspartate transport via proton symport (2 H) (periplasm), encoded by GFGKDHDB_03958.
- L-aspartate(1-) [periplasm] + 3 hydron [periplasm] → L-aspartate(1-) [cytosol] + 3 hydron [cytosol]. L-asparate transport via proton symport (3 H) (periplasm), encoded by GFGKDHDB_04756 or GFGKDHDB_04740.
- 2'-deoxyguanosine [periplasm] + hydron [periplasm] → 2'-deoxyguanosine [cytosol] + hydron [cytosol]. deoxyguanosine transport in via proton symport (periplasm), encoded by GFGKDHDB_03285.
- 2'-deoxyinosine [periplasm] + hydron [periplasm] → 2'-deoxyinosine [cytosol] + hydron [cytosol]. deoxyinosine transport in via proton symport (periplasm), encoded by GFGKDHDB_03285.
- 2'-deoxyuridine [periplasm] + hydron [periplasm] → 2'-deoxyuridine [cytosol] + hydron [cytosol]. deoxyuridine transport in via proton symport (periplasm), encoded by GFGKDHDB_02642 or GFGKDHDB_03285.
- alpha-D-galactose [periplasm] + hydron [periplasm] → alpha-D-galactose [cytosol] + hydron [cytosol]. D-galactose transport in via proton symport (periplasm), encoded by GFGKDHDB_03261.
- fumarate(2-) [periplasm] + 2 hydron [periplasm] → fumarate(2-) [cytosol] + 2 hydron [cytosol]. Fumarate transport via proton symport (2 H) (periplasm), encoded by GFGKDHDB_03958.
- fumarate(2-) [periplasm] + 3 hydron [periplasm] → fumarate(2-) [cytosol] + 3 hydron [cytosol]. Fumarate transport via proton symport (3 H) (periplasm), encoded by GFGKDHDB_04756 or GFGKDHDB_04740 or GFGKDHDB_00681.
- cytidine [periplasm] + hydron [periplasm] → cytidine [cytosol] + hydron [cytosol]. cytidine transport in via proton symport (periplasm), encoded by GFGKDHDB_02642 or GFGKDHDB_03285.
- 2'-deoxyadenosine [periplasm] + hydron [periplasm] → 2'-deoxyadenosine [cytosol] + hydron [cytosol]. deoxyadenosine transport in via proton symport (periplasm), encoded by GFGKDHDB_02642 or GFGKDHDB_03285.
- 2'-deoxycytidine [periplasm] + hydron [periplasm] → 2'-deoxycytidine [cytosol] + hydron [cytosol]. deoxycytidine transport in via proton symport (periplasm), encoded by GFGKDHDB_02642 or GFGKDHDB_03285.
- cadaverine(2+) [cytosol] + hydron [periplasm] + L-lysinium(1+) [periplasm] → cadaverine(2+) [periplasm] + hydron [cytosol] + L-lysinium(1+) [cytosol]. Lysine/Cadaverine antiporter (periplasm), encoded by GFGKDHDB_04750.
- hydron [periplasm] + L-lysinium(1+) [cytosol] → hydron [cytosol] + L-lysinium(1+) [periplasm]. L-lysine transport out via proton antiport (cytoplasm to periplasm), encoded by GFGKDHDB_03243 or GFGKDHDB_00997.
- ATP(4-) [cytosol] + H2O [cytosol] + L-lysinium(1+) [periplasm] → ADP(3-) [cytosol] + hydron [cytosol] + L-lysinium(1+) [cytosol] + phosphate [cytosol]. L-lysine transport via ABC system (periplasm) (EC 3.6.3.21), encoded by GFGKDHDB_02570 and GFGKDHDB_02568 and GFGKDHDB_02572 and GFGKDHDB_02569.
- hydron [periplasm] + L-lysinium(1+) [periplasm] → hydron [cytosol] + L-lysinium(1+) [cytosol]. L-lysine transport in via proton symport (periplasm), encoded by GFGKDHDB_02417.
- enterobactin [cytosol] + hydron [periplasm] → enterobactin [periplasm] + hydron [cytosol]. enterochelin transport (secretion), encoded by GFGKDHDB_00651.
- hydron [periplasm] + 1,4-butanediammonium [periplasm] → hydron [cytosol] + 1,4-butanediammonium [cytosol]. putrescine transport in via proton symport, encoded by GFGKDHDB_00747 or GFGKDHDB_01512 or GFGKDHDB_02279.
- L-ornithinium(1+) [cytosol] + 1,4-butanediammonium [periplasm] ⇌ L-ornithinium(1+) [periplasm] + 1,4-butanediammonium [cytosol]. putrescine/ornithine antiporter (periplasm), encoded by GFGKDHDB_00747.
- ATP(4-) [cytosol] + H2O [cytosol] + L-ornithinium(1+) [periplasm] → ADP(3-) [cytosol] + hydron [cytosol] + L-ornithinium(1+) [cytosol] + phosphate [cytosol]. ornithine transport via ABC system (periplasm) (EC 3.6.3.21), encoded by GFGKDHDB_02569 and GFGKDHDB_02570 and GFGKDHDB_02568 and GFGKDHDB_02572.
- L-argininium(1+) [periplasm] + L-ornithinium(1+) [cytosol] ⇌ L-argininium(1+) [cytosol] + L-ornithinium(1+) [periplasm]. arginine/ornithine antiporter (periplasm), encoded by GFGKDHDB_01794.
- agmatinium(2+) [cytosol] + L-argininium(1+) [periplasm] ⇌ agmatinium(2+) [periplasm] + L-argininium(1+) [cytosol]. Arginine/agmatine antiport (periplasm), encoded by GFGKDHDB_04733.
- L-argininium(1+) [cytosol] + hydron [periplasm] → L-argininium(1+) [periplasm] + hydron [cytosol]. L-arginine transport out via proton antiport (cytoplasm to periplasm), encoded by GFGKDHDB_03243.
- L-argininium(1+) [periplasm] + ATP(4-) [cytosol] + H2O [cytosol] → ADP(3-) [cytosol] + L-argininium(1+) [cytosol] + hydron [cytosol] + phosphate [cytosol]. L-arginine transport via ABC system (periplasm) (EC 3.6.3.21), encoded by (GFGKDHDB_02570 and GFGKDHDB_02568 and GFGKDHDB_02572 and GFGKDHDB_02569) or (GFGKDHDB_00986 and GFGKDHDB_00982 and GFGKDHDB_00985 and GFGKDHDB_00984 and GFGKDHDB_00983).
- hydron [periplasm] + (R)-lipoic acid [periplasm] → hydron [cytosol] + (R)-lipoic acid [cytosol]. Lipoate transport via proton symport (periplasm), no gene assigned.
- hydron [periplasm] + shikimate [periplasm] → hydron [cytosol] + shikimate [cytosol]. shikimate transport in via proton symport (periplasm), encoded by GFGKDHDB_02189.
- hydron [periplasm] + melibiose [periplasm] → hydron [cytosol] + melibiose [cytosol]. melibiose transport in via symport (periplasm), encoded by GFGKDHDB_00361.
- hydron [periplasm] + melibiose [cytosol] → hydron [cytosol] + melibiose [periplasm]. melibiose transport in via antiport (periplasm), encoded by GFGKDHDB_01697.
- hydron [periplasm] + L-rhamnopyranose [periplasm] → hydron [cytosol] + L-rhamnopyranose [cytosol]. L-rhamnose transport via proton symport (periplasm), encoded by GFGKDHDB_04434.
- hydron [periplasm] + inosine [periplasm] → hydron [cytosol] + inosine [cytosol]. inosine transport in via proton symport (periplasm), encoded by GFGKDHDB_03285 or GFGKDHDB_02654 or GFGKDHDB_02642.
- hydron [periplasm] + inosine [cytosol] → hydron [cytosol] + inosine [periplasm]. inosine transport out via proton antiport (perisplasm), encoded by GFGKDHDB_04158.
- hydron [periplasm] + L-lyxopyranose [periplasm] → hydron [cytosol] + L-lyxopyranose [cytosol]. L-Lyxose transport via proton symport (periplasm), encoded by GFGKDHDB_04434.
- hydron [periplasm] + lactose [cytosol] → hydron [cytosol] + lactose [periplasm]. Lactose transport via proton aniport (periplasm), encoded by GFGKDHDB_01697 or GFGKDHDB_02431.
- hydron [periplasm] + lactose [periplasm] → hydron [cytosol] + lactose [cytosol]. Lactose transport via proton symport (periplasm), encoded by GFGKDHDB_00361.
- D-glucopyranose [periplasm] + hydron [periplasm] → D-glucopyranose [cytosol] + hydron [cytosol]. D-glucose transport in via proton symport (periplasm), encoded by GFGKDHDB_03261.
- hydron [periplasm] + 7H-xanthine [periplasm] → hydron [cytosol] + 7H-xanthine [cytosol]. xanthine transport in via proton symport (periplasm), encoded by GFGKDHDB_03197 or GFGKDHDB_04134 or GFGKDHDB_03202.
- 7H-xanthine [periplasm] ⇌ 7H-xanthine [cytosol]. xanthine reversible transport (periplasm), no gene assigned.
- guanine [periplasm] + hydron [periplasm] → guanine [cytosol] + hydron [cytosol]. guanine transport in via proton symport (periplasm), encoded by GFGKDHDB_04134.
- guanine [periplasm] ⇌ guanine [cytosol]. Guanine transport via diffusion (periplasm), encoded by GFGKDHDB_03199 or GFGKDHDB_04681.
- formate [periplasm] + hydron [periplasm] → formate [cytosol] + hydron [cytosol]. formate transport via proton symport (uptake only, periplasm), encoded by GFGKDHDB_01106 or GFGKDHDB_02737.
- formate [cytosol] → formate [periplasm]. formate transport via diffusion (cytoplasm to periplasm), encoded by GFGKDHDB_01106 or GFGKDHDB_02737.
- hydron [periplasm] + manganese(2+) [periplasm] → hydron [cytosol] + manganese(2+) [cytosol]. manganese (Mn+2) transport in via proton symport (periplasm), encoded by GFGKDHDB_02640.
- hydron [periplasm] + L-homoserine [cytosol] → hydron [cytosol] + L-homoserine [periplasm]. L-homoserineserine efflux via proton symport, encoded by GFGKDHDB_00888 or GFGKDHDB_04328.
- hydron [periplasm] + uracil [periplasm] → hydron [cytosol] + uracil [cytosol]. uracil transport in via proton symport (periplasm), encoded by GFGKDHDB_02742 or GFGKDHDB_01202.
- uracil [cytosol] → uracil [periplasm]. uracil export via facillitated diffusion (periplasm), no gene assigned.
- guanosine [periplasm] + hydron [periplasm] → guanosine [cytosol] + hydron [cytosol]. guanosine transport in via proton symport (periplasm), encoded by GFGKDHDB_03285.
- guanosine [cytosol] + hydron [periplasm] → guanosine [periplasm] + hydron [cytosol]. guanosine transport out via proton antiport (periplasm), encoded by GFGKDHDB_04158.
- glycine betaine [periplasm] + hydron [periplasm] → glycine betaine [cytosol] + hydron [cytosol]. Glycine betaine transport via proton symport (periplasm), encoded by GFGKDHDB_01990 or GFGKDHDB_04728.
- glycine betaine [cytosol] + hydron [periplasm] → glycine betaine [periplasm] + hydron [cytosol]. Glycine betaine transport via proton antiport (periplasm), encoded by GFGKDHDB_00571.
- ATP(4-) [cytosol] + glycine betaine [periplasm] + H2O [cytosol] → ADP(3-) [cytosol] + glycine betaine [cytosol] + hydron [cytosol] + phosphate [cytosol]. Glycine betaine transport via ABC system (periplasm), encoded by (GFGKDHDB_02393 and GFGKDHDB_02391 and GFGKDHDB_02392 and GFGKDHDB_02390) or (GFGKDHDB_02949 and GFGKDHDB_02951 and GFGKDHDB_02950).
- D-galactonate [periplasm] + hydron [periplasm] → D-galactonate [cytosol] + hydron [cytosol]. D-galactonate transport via proton symport (periplasm), encoded by GFGKDHDB_04190.
- hydron [periplasm] + D-serine [periplasm] → hydron [cytosol] + D-serine [cytosol]. D-serine transport in via proton symport (periplasm), encoded by GFGKDHDB_04827.
- hydron [periplasm] + L-threonine zwitterion [cytosol] → hydron [cytosol] + L-threonine zwitterion [periplasm]. L-threonine efflux transport via proton antiport (periplasm), encoded by GFGKDHDB_00888 or GFGKDHDB_04326.
- ATP(4-) [cytosol] + H2O [cytosol] + L-threonine zwitterion [periplasm] → ADP(3-) [cytosol] + hydron [cytosol] + phosphate [cytosol] + L-threonine zwitterion [cytosol]. L-threonine transport via ABC system (periplasm), encoded by GFGKDHDB_03877 and GFGKDHDB_03876 and GFGKDHDB_03881 and GFGKDHDB_03878 and GFGKDHDB_03875.
- sodium(1+) [periplasm] + L-threonine zwitterion [periplasm] → sodium(1+) [cytosol] + L-threonine zwitterion [cytosol]. L-threonine  via sodium symport (periplasm), encoded by GFGKDHDB_03524.
- hydron [periplasm] + L-threonine zwitterion [periplasm] → hydron [cytosol] + L-threonine zwitterion [cytosol]. L-threonine reversible transport via proton symport (periplasm), encoded by GFGKDHDB_03556.
- 2 hydron [periplasm] + orotate [periplasm] → 2 hydron [cytosol] + orotate [cytosol]. Orotate transport via proton symport (2 H) (periplasm), encoded by GFGKDHDB_03958.
- 2 hydron [periplasm] + (R)-malate(2-) [periplasm] → 2 hydron [cytosol] + (R)-malate(2-) [cytosol]. D-Malate transport via proton symport (2 H) (periplasm), encoded by GFGKDHDB_03958.
- choline [periplasm] + hydron [periplasm] → choline [cytosol] + hydron [cytosol]. choline transport via proton symport (periplasm), encoded by GFGKDHDB_00355 or GFGKDHDB_01990.
- choline [cytosol] + hydron [periplasm] → choline [periplasm] + hydron [cytosol]. choline transport via proton antiport (periplasm), encoded by GFGKDHDB_00571.
- ATP(4-) [cytosol] + choline [periplasm] + H2O [cytosol] → ADP(3-) [cytosol] + choline [cytosol] + hydron [cytosol] + phosphate [cytosol]. choline transport via ABC system (periplasm), encoded by GFGKDHDB_02391 and GFGKDHDB_02390 and GFGKDHDB_02393 and GFGKDHDB_02392.
- glycine [periplasm] + hydron [periplasm] → glycine [cytosol] + hydron [cytosol]. glycine transport in via proton symport (periplasm), encoded by GFGKDHDB_01990 or GFGKDHDB_04827.
- glycine [cytosol] ⇌ glycine [periplasm]. glycine transport via facillitated diffusion, encoded by GFGKDHDB_04454.
- glycine [periplasm] + sodium(1+) [periplasm] → glycine [cytosol] + sodium(1+) [cytosol]. glycine transport in via sodium symport (periplasm), encoded by GFGKDHDB_00006.
- L-alanine [periplasm] + hydron [periplasm] → L-alanine [cytosol] + hydron [cytosol]. L-alanine transport in via proton symport (periplasm), encoded by GFGKDHDB_04827 or GFGKDHDB_04748.
- L-alanine [cytosol] → L-alanine [periplasm]. L-alanine export via facilited diffusion, encoded by GFGKDHDB_02940.
- L-alanine [periplasm] + ATP(4-) [cytosol] + H2O [cytosol] → ADP(3-) [cytosol] + L-alanine [cytosol] + hydron [cytosol] + phosphate [cytosol]. L-alanine transport via ABC system (periplasm), encoded by GFGKDHDB_03875 and GFGKDHDB_03877 and GFGKDHDB_03876 and GFGKDHDB_03881 and GFGKDHDB_03878.
- L-alanine [periplasm] + sodium(1+) [periplasm] → L-alanine [cytosol] + sodium(1+) [cytosol]. L-alanine transport in via sodium symport (periplasm), encoded by GFGKDHDB_00006.
- L-phenylalanine zwitterion [cytosol] → L-phenylalanine zwitterion [periplasm]. L-phenylalanine transport out (periplasm), encoded by GFGKDHDB_01636.
- L-tyrosine [cytosol] → L-tyrosine [periplasm]. L-tyrosine transport out (periplasm), encoded by GFGKDHDB_01636.
- L-tryptophan zwitterion [cytosol] → L-tryptophan zwitterion [periplasm]. L-tryptophan transport out (periplasm), encoded by GFGKDHDB_01636.
- ATP(4-) [cytosol] + H2O [cytosol] + taurine [periplasm] → ADP(3-) [cytosol] + hydron [cytosol] + phosphate [cytosol] + taurine [cytosol]. taurine transport via ABC system (periplasm) (EC 3.6.3.36), encoded by GFGKDHDB_00379 and GFGKDHDB_00381 and GFGKDHDB_00380.
- H2O [cytosol] + NMN(-) [periplasm] → hydron [cytosol] + nicotinamide [cytosol] + D-ribofuranose 5-phosphate(2-) [cytosol]. NMN transport via NMN glycohydrolase (periplasm) (EC 3.2.2.14), no gene assigned.
- ATP(4-) [cytosol] + H2O [cytosol] + thiamine(1+) [periplasm] → ADP(3-) [cytosol] + hydron [cytosol] + phosphate [cytosol] + thiamine(1+) [cytosol]. thiamine transport via ABC system (periplasm), encoded by GFGKDHDB_00069 and GFGKDHDB_00071 and GFGKDHDB_00070.
- phosphonatoenolpyruvate [cytosol] + alpha,alpha-trehalose [periplasm] → pyruvate [cytosol] + alpha,alpha-trehalose 6-phosphate(2-) [cytosol]. trehalose transport via PEP:Pyr PTS (periplasm) (EC 2.7.1.69), encoded by GFGKDHDB_02666 and GFGKDHDB_04857 and GFGKDHDB_02665 and GFGKDHDB_02664.
- ATP(4-) [cytosol] + H2O [cytosol] + D-xylopyranose [periplasm] → ADP(3-) [cytosol] + hydron [cytosol] + phosphate [cytosol] + D-xylopyranose [cytosol]. D-xylose transport via ABC system (periplasm), encoded by GFGKDHDB_04007 and GFGKDHDB_04005 and GFGKDHDB_04006.
- ATP(4-) [cytosol] + cob(I)alamin(1-) [periplasm] + H2O [cytosol] → ADP(3-) [cytosol] + cob(I)alamin(1-) [cytosol] + hydron [cytosol] + phosphate [cytosol]. Cob(1)alamin transport via ABC system (periplasm) (EC 3.6.3.33), encoded by GFGKDHDB_01900 and GFGKDHDB_00158 and GFGKDHDB_01902.
- N-acetyl-D-glucosamine [periplasm] + phosphonatoenolpyruvate [cytosol] → N-acetyl-D-glucosamine 6-phosphate(2-) [cytosol] + pyruvate [cytosol]. N-Acetyl-D-glucosamine transport via PEP:Pyr PTS  (periplasm), encoded by (GFGKDHDB_02665 and GFGKDHDB_02666 and GFGKDHDB_02664 and GFGKDHDB_01293) or (GFGKDHDB_02664 and GFGKDHDB_02665 and GFGKDHDB_00735).
- N-acetyl-D-mannosamine [periplasm] + phosphonatoenolpyruvate [cytosol] → N-acetyl-D-mannopyranosamine 6-phosphate(2-) [cytosol] + pyruvate [cytosol]. N-acetyl-D-mannosamine transport via PTS  (periplasm), encoded by GFGKDHDB_02664 and GFGKDHDB_02007 and GFGKDHDB_02665 and GFGKDHDB_02006 and GFGKDHDB_02008.
- meso-2,6-diaminopimelic acid dizwitterion [periplasm] + ATP(4-) [cytosol] + H2O [cytosol] → meso-2,6-diaminopimelic acid dizwitterion [cytosol] + ADP(3-) [cytosol] + hydron [cytosol] + phosphate [cytosol]. M-diaminopimelic acid ABC transport (periplasm), no gene assigned.
- acetate [periplasm] + sodium(1+) [periplasm] → acetate [cytosol] + sodium(1+) [cytosol]. Na+/Acetate symport (periplasm), encoded by GFGKDHDB_04683.
- dihydroxyacetone [periplasm] ⇌ dihydroxyacetone [cytosol]. Dihydroxyacetone transport via facilitated diffusion (periplasm), no gene assigned.
- aldehydo-D-allose [periplasm] + ATP(4-) [cytosol] + H2O [cytosol] → ADP(3-) [cytosol] + aldehydo-D-allose [cytosol] + hydron [cytosol] + phosphate [cytosol]. D-allose transport via ABC system (periplasm), encoded by GFGKDHDB_04705 and GFGKDHDB_04706 and GFGKDHDB_04704.
- L-aspartate(1-) [periplasm] + ATP(4-) [cytosol] + H2O [cytosol] → ADP(3-) [cytosol] + L-aspartate(1-) [cytosol] + hydron [cytosol] + phosphate [cytosol]. L-aspartate transport via ABC system (periplasm) (EC 3.6.3.21), encoded by GFGKDHDB_00713 and GFGKDHDB_00711 and GFGKDHDB_00714 and GFGKDHDB_00712.
- hypoxanthine [periplasm] ⇌ hypoxanthine [cytosol]. Hypoxanthine transport (periplasm), encoded by GFGKDHDB_04681 or GFGKDHDB_03199.
- nicotinate [periplasm] → nicotinate [cytosol]. Nicotinic acid uptake (periplasm), no gene assigned.
- (R)-carnitine [periplasm] + 4-(trimethylammonio)butanoate [cytosol] → (R)-carnitine [cytosol] + 4-(trimethylammonio)butanoate [periplasm]. Carnitine/butyrobetaine antiporter (periplasm), encoded by GFGKDHDB_00042.
- beta-D-fructofuranose [periplasm] + phosphonatoenolpyruvate [cytosol] → beta-D-fructofuranose 1-phosphate(2-) [cytosol] + pyruvate [cytosol]. D-fructose transport via PEP:Pyr PTS (periplasm), encoded by GFGKDHDB_02664 and GFGKDHDB_02428 and GFGKDHDB_02430 and GFGKDHDB_02665.
- phosphonatoenolpyruvate [cytosol] + D-glucitol [periplasm] → pyruvate [cytosol] + D-glucitol 6-phosphate(2-) [cytosol]. D-sorbitol transport via PEP:Pyr PTS (periplasm), encoded by GFGKDHDB_02665 and GFGKDHDB_02976 and GFGKDHDB_02975 and GFGKDHDB_02974 and GFGKDHDB_02664.
- ATP(4-) [cytosol] + butane-1-sulfonate [periplasm] + H2O [cytosol] → ADP(3-) [cytosol] + butane-1-sulfonate [cytosol] + hydron [cytosol] + phosphate [cytosol]. butanesulfonate transport via ABC system (periplasm), encoded by (GFGKDHDB_01136 and GFGKDHDB_01135 and GFGKDHDB_01138) or (GFGKDHDB_00380 and GFGKDHDB_00379 and GFGKDHDB_00381).
- ATP(4-) [cytosol] + ethanesulfonate [periplasm] + H2O [cytosol] → ADP(3-) [cytosol] + ethanesulfonate [cytosol] + hydron [cytosol] + phosphate [cytosol]. ethanesulfonate transport via ABC system (periplasm), encoded by GFGKDHDB_01136 and GFGKDHDB_01135 and GFGKDHDB_01138.

Subsystem: Transport, Inner Membrane